D-Glutamine and D-glutamate metabolism in Firmicutes bacterium CAG:145 (metagenomic species pangenome msp_0315)
Subsystem of Gut microbiome atlas model msp_0315, a genome-scale metabolic model of Firmicutes bacterium CAG:145 (metagenomic species pangenome msp_0315). It holds 3 reactions.
The model file names no subsystems; reactions are grouped by the subsystem or pathway that their identifiers have in BiGG, VMH, KEGG or MetaCyc, so a group may be only a fragment of its pathway.

reaction | equation | compartment | EC | gene rule | PMID
rxn00193: L-Glutamate racemase | L-Glutamate ⇌ D-Glutamate | cytosol | 5.1.1.3 | - | -
rxn02008: UDP-N-acetylmuramoyl-L-alanine:D-glutamate ligase(ADP-forming) | ATP + D-Glutamate + UDP-N-acetylmuramoyl-L-alanine → ADP + Phosphate + H+ + UDP-N-acetylmuramoyl-L-alanyl-D-glutamate | cytosol | 6.3.2.9 | - | -
rxn02286: UDP-N-acetylmuramate:L-alanine ligase (ADP-forming) | ATP + L-Alanine + UDP-MurNAc → ADP + Phosphate + H+ + UDP-N-acetylmuramoyl-L-alanine | cytosol | 6.3.2.8 | - | -